One subsystem of iCHO1766 (KontoravdiLab/Bilevel-strain-design), a genome-scale metabolic model of an organism or community that the file does not name: 18 reactions and 7 genes.

- ATP(4-) + (R)-Pantothenate -> H+ + ADP(3-) + D-4'-Phosphopantothenate in the cytosol. pantothenate kinase (EC 2.7.1.33), encoded by (100768771) or (100768798) or (100767141).
- ATP(4-) + L-cysteine + D-4'-Phosphopantothenate -> H+ + AMP(2-) + Diphosphate(3-) + N-((R)-4-Phosphopantothenoyl)-L-cysteine in the cytosol. phosphopantothenate-cysteine ligase (EC 6.3.2, 6.3.2.5), encoded by 100768962.
- H+ + N-((R)-4-Phosphopantothenoyl)-L-cysteine -> CO2 + Pantetheine 4'-phosphate in the cytosol. phosphopantothenoylcysteine decarboxylase (EC 4.1.1.36), encoded by 100766343.
- H+ + ATP(4-) + Pantetheine 4'-phosphate -> Diphosphate(3-) + Dephospho-CoA in the cytosol. Phosphopantetheine adenylyltransferase (EC 2.7.7.3), encoded by 100757898.
- ATP(4-) + Dephospho-CoA -> H+ + CoA + ADP(3-) in the cytosol. dephospho-CoA kinase (EC 2.7.1.24), encoded by 100757898.
- H2O + Dephospho-CoA -> 2 H+ + AMP(2-) + Pantetheine 4'-phosphate in the cytosol. Dephospho-CoA nucleotidohydrolase Pantothenate and CoA biosynthesis EC:3.6.1.9, no gene assigned.
- L-cysteine + CTP + D-4'-Phosphopantothenate -> H+ + Diphosphate(3-) + CMP + N-((R)-4-Phosphopantothenoyl)-L-cysteine in the cytosol. (R)-4-Phosphopantothenate:L-cysteine ligase EC:6.3.2.5, no gene assigned.
- ATP(4-) + (R)-Pantothenate -> H+ + ADP(3-) + D-4'-Phosphopantothenate in the mitochondrion. pantothenate kinase (mitochondrial) (EC 2.7.1.33), encoded by 100773397.
- H2O + Dephospho-CoA -> 2 H+ + AMP(2-) + Pantetheine 4'-phosphate in the extracellular space. Pyrophasphatase (dephospho-CoA, extracellular) (EC 3.6.1.9), no gene assigned.
- H2O + Pantetheine 4'-phosphate -> phosphate + pantetheine in the extracellular space. Phosphatase, Extracellular (EC 3.1.3.-), no gene assigned.
- ATP(4-) + pantetheine -> H+ + ADP(3-) + Pantetheine 4'-phosphate in the mitochondrion. ATP:pantothenate 4-phosphotransferase Pantothenate and CoA biosynthesis EC:2.7.1.33 (EC 2.7.1.34), no gene assigned.
- H+ + ATP(4-) + Pantetheine 4'-phosphate -> Diphosphate(3-) + Dephospho-CoA in the mitochondrion. ATP:pantetheine-4-phosphate adenylyltransferase Pantothenate and CoA biosynthesis EC:2.7.7.3, no gene assigned.
- ATP(4-) + Dephospho-CoA -> H+ + CoA + ADP(3-) in the mitochondrion. ATP:dephospho-CoA 3-phosphotransferase Pantothenate and CoA biosynthesis EC:2.7.1.24, no gene assigned.
- H+ + N-((R)-4-Phosphopantothenoyl)-L-cysteine <-> CO2 + Pantetheine 4'-phosphate in the mitochondrion. N-[(R)-4-Phosphopantothenoyl]-L-cysteine carboxy-lyase Pantothenate and CoA biosynthesis EC:4.1.1.36, no gene assigned.
- H+ + N-[(R)-pantothenoyl]-L-cysteinate <-> CO2 + pantetheine in the cytosol. N-((R)-Pantothenoyl)-L-cysteine carboxy-lyase Pantothenate and CoA biosynthesis EC:4.1.1.30, no gene assigned.
- ATP(4-) + pantetheine -> H+ + ADP(3-) + Pantetheine 4'-phosphate in the cytosol. ATP:pantothenate 4-phosphotransferase Pantothenate and CoA biosynthesis EC:2.7.1.33, no gene assigned.
- H2O + acyl carrier protein -> Pantetheine 4'-phosphate + Apo-ACP in the cytosol. [Acyl-carrier-protein] 4-pantetheine-phosphohydrolase Pantothenate and CoA biosynthesis EC:3.1.4.14, no gene assigned.
- CoA + Apo-ACP -> adenosine 3',5'-bismonophosphate(4-) + acyl carrier protein in the cytosol. CoA:apo-[acyl-carrier-protein] pantetheinephosphotransferase Pantothenate and CoA biosynthesis EC:2.7.8.7, no gene assigned.

Genes: 100768771, 100768798, 100767141, 100773397, 100757898, 100766343, 100768962

Subsystem: COA SYNTHESIS